AGORA2 Acinetobacter baumannii 48055: Glycolysis/gluconeogenesis
Organism: Acinetobacter baumannii 48055
25 reactions and 36 genes.

1. alcohol dehydrogenase (ethanol), EC 1.1.1.1, 1.1.1.71
   Ethanol + NAD+ ⇌ Acetaldehyde + H+ + NADH  (cytosol)
   Genes: H670_RS0112710 or H670_RS0111025 or H670_RS0117725 or H670_RS0115445 or H670_RS0105615 or H670_RS0108745

2. Aldehyde Dehydrogenase (Acetaldehyde, NAD), EC 1.2.1.3, 1.2.1.5
   Acetaldehyde + H2O + NAD+ → Acetate + 2 H+ + NADH  (cytosol)
   Genes: H670_RS0104885 or H670_RS0101410 or H670_RS0118390 or H670_RS0102460 or H670_RS0112655 or H670_RS0115430 or H670_RS0110500

3. Acetyl Coenzyme A Synthetase, EC 6.2.1.1
   Acetate + ATP + CoA → Acetyl-CoA + AMP + Diphosphate  (cytosol)
   Genes: H670_RS0106255

4. pyruvate dehydrogenase (dihydrolipoamide) reversible, EC 2.3.1.12
   S-Acetyldihydrolipoamide + CoA ⇌ Acetyl-CoA + dihydrolipoamide  (cytosol)
   Genes: H670_RS0106165 or H670_RS0117680

5. pyruvate dehydrogenase (dihydrolipoamide dehydrogenase), EC 1.8.1.4
   dihydrolipoamide + NAD+ → H+ + lipoamide + NADH  (cytosol)
   Genes: H670_RS0119735 or H670_RS0119015 or H670_RS0117675

6. Thiamin diphosphate carboxylase
   Acetaldehyde + Thiamine diphosphate ⇌ Hydroxy ethyl Thiamin diphosphate  (cytosol)
   Genes: H670_RS0102470

7. aldehyde dehydrogenase D glyceraldehyde NAD
   D-Glyceraldehyde + H2O + NAD+ → D-glycerate + 2 H+ + NADH  (cytosol)
   Genes: H670_RS0101410 or H670_RS0102460 or H670_RS0118390 or H670_RS0104885 or H670_RS0110500 or H670_RS0112655 or H670_RS0115430

8. Enolase, EC 4.2.1.11
   D-Glycerate 2-phosphate ⇌ H2O + Phosphoenolpyruvate  (cytosol)
   Genes: 1293574.3.2850_3.peg

9. Pyruvate Kinase, EC 2.7.1.40
   ADP + H+ + Phosphoenolpyruvate → ATP + Pyruvate  (cytosol)

10. L-Lactate Dehydrogenase, EC 1.1.1.27
   L-lactate + NAD+ ⇌ H+ + NADH + Pyruvate  (cytosol)
   Genes: H670_RS0109245

11. phosphoenolpyruvate synthase, EC 2.7.9.2
   ATP + H2O + Pyruvate → AMP + 2 H+ + Phosphoenolpyruvate + phosphate  (cytosol)
   Genes: H670_RS0100320

12. fructose-1-phosphate kinase, EC 2.7.1.56
   ATP + D-Fructose 1-phosphate → ADP + D-Fructose 1,6-bisphosphate + H+  (cytosol)
   Genes: H670_RS0108320 and unknown gene

13. Fructose-Bisphosphate Aldolase, EC 4.1.2.13
   D-Fructose 1,6-bisphosphate ⇌ Dihydroxyacetone phosphate + Glyceraldehyde 3-phosphate  (cytosol)
   Genes: 1293574.3.2661_5.peg

14. Triose-Phosphate Isomerase, EC 5.3.1.1
   Dihydroxyacetone phosphate ⇌ Glyceraldehyde 3-phosphate  (cytosol)
   Genes: 1293574.3.838_45.peg

15. Glyceraldehyde-3-Phosphate Dehydrogenase, EC 1.2.1.12, 1.2.1.59
   Glyceraldehyde 3-phosphate + NAD+ + phosphate ⇌ 3-Phospho-D-glyceroyl phosphate + H+ + NADH  (cytosol)
   Genes: 1293574.3.3167_11.peg or 1293574.3.994_13.peg

16. D-Glyceraldehyde-3-phosphate:NADP+ oxidoreductase(phosphorylating), EC 1.2.1.13, 1.2.1.59
   Glyceraldehyde 3-phosphate + NADP+ + phosphate ⇌ 3-Phospho-D-glyceroyl phosphate + H+ + NADPH  (cytosol)
   Genes: 1293574.3.435_15.peg or 1293574.3.994_13.peg

17. Phosphoglycerate Kinase, EC 2.7.2.3
   3-Phospho-D-glycerate + ATP ⇌ 3-Phospho-D-glyceroyl phosphate + ADP  (cytosol)
   Genes: 1293574.3.2663_30.peg

18. Fructose-Bisphosphatase, EC 3.1.3.11
   D-Fructose 1,6-bisphosphate + H2O → D-Fructose 6-phosphate + phosphate  (cytosol)
   Genes: 1293574.3.374_8.peg

19. beta-D-Glucose 6-phosphate ketol-isomerase, EC 5.3.1.9
   beta-D-glucose 6-phosphate ⇌ D-Fructose 6-phosphate  (cytosol)
   Genes: H670_RS0109220

20. Glucose-6-Phosphate Isomerase, EC 5.3.1.9
   D-Glucose 6-phosphate ⇌ D-Fructose 6-phosphate  (cytosol)
   Genes: 1293574.3.1805_27.peg

21. Phosphoenolpyruvate Carboxykinase (GTP), EC 4.1.1.32
   GTP + Oxaloacetate → CO2 + GDP + Phosphoenolpyruvate  (cytosol)
   Genes: 1293574.3.1935_21.peg

22. Phosphofructokinase, EC 2.7.1.11
   ATP + D-Tagatose 6-phosphate → ADP + H+ + D-Tagatose 1,6-biphosphate  (cytosol)
   Genes: unknown gene and H670_RS0108320

23. Phosphoglycerate Mutase, EC 5.4.2.1, 5.4.2.11, 5.4.2.12
   D-Glycerate 2-phosphate ⇌ 3-Phospho-D-glycerate  (cytosol)
   Genes: 1293574.3.3041_34.peg

24. Phosphoglucomutase, EC 5.4.2.2, 5.4.2.5, 5.4.2.8
   D-Glucose 1-phosphate ⇌ D-Glucose 6-phosphate  (cytosol)
   Genes: H670_RS0101050

25. alpha-D-Glucose 6-phosphate ketol-isomerase, EC 5.3.1.9
   D-Glucose 6-phosphate ⇌ beta-D-glucose 6-phosphate  (cytosol)
   Genes: H670_RS0109220

Genes: H670_RS0106255, H670_RS0112710, H670_RS0111025, H670_RS0117725, H670_RS0115445, H670_RS0105615, H670_RS0108745, H670_RS0104885, H670_RS0101410, H670_RS0118390, H670_RS0102460, H670_RS0112655, H670_RS0115430, H670_RS0110500, 1293574.3.2850_3.peg, 1293574.3.2661_5.peg, 1293574.3.374_8.peg, H670_RS0108320, H670_RS0109220, 1293574.3.3167_11.peg, 1293574.3.994_13.peg, 1293574.3.435_15.peg, H670_RS0109245, H670_RS0106165, H670_RS0117680, H670_RS0119735, H670_RS0119015, H670_RS0117675, 1293574.3.1935_21.peg, 1293574.3.1805_27.peg, 1293574.3.2663_30.peg, 1293574.3.3041_34.peg, H670_RS0101050, H670_RS0100320, H670_RS0102470, 1293574.3.838_45.peg